46256.0 (lanl/friendlyNets): Glyoxylate and dicarboxylate metabolism
Organism: Weissella hellenica
7 reactions and 5 genes.
The model file names no subsystems; reactions are grouped by the subsystem or pathway that their identifiers have in BiGG, VMH, KEGG or MetaCyc, so a group may be only a fragment of its pathway.

reaction | equation | compartment | EC | gene rule | PMID
rxn01280_c0: (R)-Glycerate:NAD+ oxidoreductase | Glycerate + NAD <=> Tartronate semialdehyde + NADH + H+ | cytosol | 1.1.1.60 | WP_042493077.1 | -
rxn01281_c0: (R)-Glycerate:NADP+ oxidoreductase | NADP + Glycerate <=> NADPH + H+ + Tartronate semialdehyde | cytosol | 1.1.1.60 | WP_042493077.1 | -
rxn00324_c0: Glycolate:NADP+ oxidoreductase | Glycolate + NADP <=> Glyoxalate + NADPH + H+ | cytosol | 1.1.1.26, 1.1.1.79 | WP_137600344.1 or WP_137600344.1 | -
rxn00512_c0: Glycolate:NAD+ oxidoreductase | NAD + Glycolate <=> NADH + Glyoxalate + H+ | cytosol | 1.1.1.26, 1.1.1.29, 1.1.99.14 | WP_137600344.1 | -
rxn00328_c0: 4-hydroxy-2-oxoglutarate glyoxylate-lyase (pyruvate-forming) | 4-Hydroxy-2-oxoglutarate <=> Pyruvate + Glyoxalate | cytosol | 4.1.3.16, 4.1.3.42 | WP_137600412.1 and WP_137600412.1 | -
rxn00006_c0: hydrogen-peroxide:hydrogen-peroxide oxidoreductase | 2 H2O + O2 => 2 H2O2 | cytosol | 1.11.1.21, 1.11.1.6 | WP_042492925.1 | -
rxn00333_c0: Glycolate:oxygen 2-oxidoreductase | O2 + Glycolate => H2O2 + Glyoxalate | cytosol | 1.1.3.15 | WP_042492170.1 | -